AGORA2 Enterococcus faecalis ATCC 27959: N-glycan degradation
Organism: Enterococcus faecalis ATCC 27959
5 reactions and 9 genes.

1. CMP-N-acetylneuraminate:alpha-N-acetylneuraminyl-2,3-beta-D-galactoside alpha-2,8-N-acetylneuraminyltransferase
   CMP-N-acetyl-beta-neuraminate(2-) + alpha-N-acetylneuraminosyl-(2->3)-beta-D-galactosyl-(1->4)-beta-D-glucosylceramide(1-) <-> CMP + GD3 + H+  (cytosol)
   Genes: UOA_RS06445

2. CMP-N-acetylneuraminate:alpha-N-acetylneuraminyl-2,3-beta-D-galactoside alpha-2,8-N-acetylneuraminyltransferase
   alpha-N-Acetylneuraminyl-2,3-beta-D-galactosyl-R + CMP-N-acetyl-beta-neuraminate(2-) <-> alpha-N-Acetylneuraminyl-2,8-alpha-N-acetylneuraminyl-2,3-beta-D- galactosyl-R + CMP + H+  (cytosol)
   Genes: UOA_RS06445

3. Acylneuraminyl hydrolase
   N-acetylneuraminate + GT1b <-> GQ1 + H2O  (cytosol)
   Genes: UOA_RS07795 or WP_002391620.1 or UOA_RS06635 or UOA_RS09310 or UOA_RS07820

4. Acylneuraminyl hydrolase
   N-acetylneuraminate + D-galactosyl-N-acylsphingosine + H+ <-> N-Acetylneuraminyl-Galactosylceramide + H2O  (cytosol)
   Genes: UOA_RS07795 or WP_002391620.1 or UOA_RS06635 or UOA_RS09310 or UOA_RS07820

5. D-Galactosyl-N-acetyl-D-galactosaminyl-(N-acetylneuraminyl)-D- galactosyl-D-glucosylceramide galactohydrolase
   ganglioside GM1 + H2O <-> N-Acetyl-D-galactosaminyl-1,4-beta-N-acetylneuraminyl-2,3-alpha-D- galactosyl-1,4-beta-D-glucosylceramide + D-Galactose  (cytosol)
   Genes: WP_002391238.1 or UOA_RS10260 or WP_002371930.1

Genes: UOA_RS06445, UOA_RS07795, WP_002391620.1, UOA_RS06635, UOA_RS09310, UOA_RS07820, WP_002391238.1, UOA_RS10260, WP_002371930.1